GCF_001718855.1 (allons42/eBiota): Pyruvate metabolism
Organism: an organism or community that the file does not name
12 reactions and 18 genes.
The model file names no subsystems; reactions are grouped by the subsystem or pathway that their identifiers have in BiGG, VMH, KEGG or MetaCyc, so a group may be only a fragment of its pathway.

1. Acetate kinase (ACKr), EC 2.7.2.15
   Acetate + ATP <=> Acetyl phosphate + ADP  (cytosol)
   Genes: WP_045567389.1 or WP_069271532.1

2. Phosphotransacetylase (PTAr), EC 2.3.1.8
   Acetyl-CoA + Phosphate <=> Acetyl phosphate + CoA  (cytosol)
   Genes: WP_080417380.1

3. Acetyl-CoA synthetase (ACS), EC 6.2.1.1
   Acetate + ATP + CoA => Acetyl-CoA + AMP + Diphosphate  (cytosol)
   Genes: WP_059806441.1 or WP_059926337.1 or WP_069270767.1

4. Succinyl-CoA:acetate CoA transferase (SUCOAACTr), EC 2.8.3.18
   Acetate + Succinyl-CoA <=> Acetyl-CoA + Succinate  (cytosol)
   Genes: WP_060018012.1

5. D-Lactaldehyde NAD+ oxidoreductase (glutathione-formylating) (LALDO)
   Reduced glutathione + D-Lactaldehyde + NAD+ <=> H+ + (R)-S-Lactoylglutathione + NADH  (cytosol)
   Genes: WP_059526312.1 or WP_069269532.1

6. D-lactate dehydrogenase (LDH_D), EC 1.1.1.28
   D-Lactate + NAD+ <=> H+ + NADH + Pyruvate  (cytosol)
   Genes: WP_059591641.1

7. Pyruvate formate lyase (PFL), EC 2.3.1.54
   CoA + Pyruvate => Acetyl-CoA + Formate  (cytosol)
   Genes: WP_059482678.1

8. Pyruvate flavodoxin oxidoreductase (PFOR), EC 1.2.7.-, 1.2.7.1
   CoA + H+ + Pyruvate + Flavodoxin (oxidized) - obsolete => Acetyl-CoA + CO2 + Flavodoxin (reduced) - obsolete  (cytosol)
   Genes: (WP_042586836.1 and WP_045564563.1) or (WP_042586836.1 and WP_059479108.1)

9. Sodium transport out via ABC system (NAabcO), EC 3.6.3.15, 3.6.3.7
   ATP [cytosol] + H2O [cytosol] + Sodium [cytosol] => ADP [cytosol] + H+ [cytosol] + Phosphate [cytosol] + Sodium [extracellular space]
   Genes: WP_059736864.1

10. Oxaloacetate decarboxylase (OAADC), EC 4.1.1.3
   H+ + Oxaloacetate => CO2 + Pyruvate  (cytosol)
   Genes: WP_010091337.1

11. Alcohol dehydrogenase  reverse rxn  acetaldehyde   ethanol (ALCD2ir), EC 1.1.1.71
   Acetaldehyde + H+ + NADH => Ethanol + NAD+  (cytosol)
   Genes: WP_069271271.1

12. Alcohol dehydrogenase (ethanol) (ALCD2x), EC 1.1.1.71
   Ethanol + NAD+ <=> Acetaldehyde + H+ + NADH  (cytosol)
   Genes: WP_059526312.1 or WP_069271271.1 or WP_069271426.1